Cardiolipin Biosynthesis CL(8:0/12:0/17:0/19:0) (SMP0668101)

Organism: Rattus norvegicus
Category: Metabolite Pathway / Metabolic
Propagated by homology from SMP0227125

Summary
Cardiolipin (CL) is an important component of the inner mitochondrial membrane where it constitutes about 20% of the total lipid composition. It is essential for the optimal function of numerous enzymes that are involved in mitochondrial energy metabolism (Wikipedia). Cardiolipin biosynthesis occurs mainly in the mitochondria, but there also exists an alternative synthesis route for CDP-diacylglycerol that takes place in the endoplasmic reticulum. This second route may supplement this pathway. All membrane-localized enzymes are coloured dark green in the image. First, dihydroxyacetone phosphate (or glycerone phosphate) from glycolysis is used by the cytosolic enzyme glycerol-3-phosphate dehydrogenase [NAD(+)] to synthesize sn-glycerol 3-phosphate. Second, the mitochondrial outer membrane enzyme glycerol-3-phosphate acyltransferase esterifies an acyl-group to the sn-1 position of sn-glycerol 3-phosphate to form 1-acyl-sn-glycerol 3-phosphate (lysophosphatidic acid or LPA). Third, the enzyme 1-acyl-sn-glycerol-3-phosphate acyltransferase converts LPA into phosphatidic acid (PA or 1,2-diacyl-sn-glycerol 3-phosphate) by esterifying an acyl-group to the sn-2 position of the glycerol backbone. PA is then transferred to the inner mitochondrial membrane to continue cardiolipin synthesis. Fourth, magnesium-dependent phosphatidate cytidylyltransferase catalyzes the conversion of PA into CDP-diacylglycerol. Fifth, CDP-diacylglycerol--glycerol-3-phosphate 3-phosphatidyltransferase synthesizes phosphatidylglycerophosphate (PGP). Sixth, phosphatidylglycerophosphatase and protein-tyrosine phosphatase dephosphorylates PGP to form phosphatidylglycerol (PG). Last, cardiolipin synthase catalyzes the synthesis of cardiolipin by transferring a phosphatidyl group from a second CDP-diacylglycerol to PG. It requires a divalent metal cation cofactor.

References
PMID 15057822, PMID 22673903, PMID 15489334, PMID 15632090